L-glutamine biosynthesis I in an organism or community that the file does not name
Subsystem of C_acetobutylicum (DriesClose/Validation-PaRMMoSaHN), a genome-scale metabolic model of an organism or community that the file does not name. It holds 3 reactions and 1 gene.

reaction | equation | compartment | EC | gene rule | PMID
L-Glutamate:ammonia ligase (ADP-forming) | NH3 + ATP + L-Glutamate → Phosphate + H+ + ADP + L-Glutamine | cytosol | 6.3.1.2 | BCPNCO_13525 | -
glutamine synthetase, putative | NH3 + ATP + Undecaprenyl-diphospho-N-acetylmuramoyl-(N-acetylglucosamine)-L-alanyl-D-glutamyl-L-lysyl-D-alanyl-D-alanine → Phosphate + H+ + ADP + Undecaprenyl-diphospho-N-acetylmuramoyl-(N-acetylglucosamine)-L-alanyl-D-glutaminyl-L-lysyl-D-alanyl-D-alanine | cytosol | 6.3.1.2 | BCPNCO_13525 | -
glutamine synthetase, putative | NH3 + ATP + Undecaprenyl-diphospho-N-acetylmuramoyl--N-acetylglucosamine-L-ala-D-glu-meso-2-6-diaminopimeloyl-D-ala-D-ala → Phosphate + H+ + ADP + Undecaprenyl-diphospho-N-acetylmuramoyl-(N-acetylglucosamine)-L-alanyl-D-glutaminyl-meso-2,6-diaminopimeloyl-D-alanyl-D-alanine | cytosol | 6.3.1.2 | BCPNCO_13525 | -